Path2Models BMID000000140714: Methane metabolism
Organism: Pseudomonas syringae pv. syringae (strain B728a)
30 reactions and 60 genes.
The model assigns no subsystems; reactions are grouped by the KEGG pathway of their KEGG reaction, so a group may be only a fragment of its pathway. Arrows are two-way because the pipeline did not curate directions.

reaction | equation | compartment | EC | gene rule | PMID
D-fructose-1,6-bisphosphate D-glyceraldehyde-3-phosphate-lyase (glycerone-phosphate-forming) | D-fructofuranose 1,6-bisphosphate(4-) ⇌ D-glyceraldehyde 3-phosphate + glycerone phosphate | intracellular | 4.1.2.13 | Psyr_4787 or MetaCyc_GJ94_465_MONOMER or MetaCyc_GJ94_4862_MONOMER | -
ATP:glycerone phosphotransferase | H(+) + ADP + glycerone phosphate ⇌ ATP + glycerone | intracellular | 2.7.1.29 | Psyr_2565 or Psyr_2566 or MetaCyc_GJ94_2608_MONOMER | -
D-Fructose-1,6-bisphosphate 1-phosphohydrolase | H2O + D-fructofuranose 1,6-bisphosphate(4-) ⇌ beta-D-fructofuranose 6-phosphate(2-) + phosphate | intracellular | 3.1.3.11 | Psyr_0370 or MetaCyc_GJ94_371_MONOMER | -
ATP:D-fructose-6-phosphate 1-phosphotransferase | H(+) + D-fructofuranose 1,6-bisphosphate(4-) + ADP ⇌ ATP + beta-D-fructofuranose 6-phosphate(2-) | intracellular | 2.7.1.11 | Psyr_0370 | -
3-Phosphoserine:2-oxoglutarate aminotransferase | 2-oxoglutarate + O-phospho-L-serine ⇌ 3-phospho-hydroxypyruvate + L-glutamate | intracellular | 2.6.1.52 | Psyr_3646 or MetaCyc_GJ94_3706_MONOMER | -
3-Phospho-D-glycerate:NAD+ 2-oxidoreductase | H(+) + NADH(2-) + 3-phospho-hydroxypyruvate ⇌ 3-phospho-D-glycerate + NAD(+) | intracellular | 1.1.1.95 | Psyr_4852 or MetaCyc_GJ94_4927_MONOMER | -
2-Phospho-D-glycerate 2,3-phosphomutase | 3-phospho-D-glycerate ⇌ 2-phospho-D-glycerate | intracellular | 5.4.2.1, 5.4.2.4 | Psyr_4885 or MetaCyc_GJ94_2501_MONOMER or MetaCyc_GJ94_3733_MONOMER or MetaCyc_GJ94_4960_MONOMER | -
2-phospho-D-glycerate hydro-lyase (phosphoenolpyruvate-forming) | H2O + phosphoenolpyruvate ⇌ 2-phospho-D-glycerate | intracellular | 4.2.1.11 | Psyr_1363 or Psyr_1482 or MetaCyc_GJ94_1383_MONOMER or MetaCyc_GJ94_1506_MONOMER | -
D-Glycerate:NAD+ 2-oxidoreductase | H(+) + NADH(2-) + 3-hydroxypyruvate ⇌ D-glycerate + NAD(+) | intracellular | 1.1.1.26, 1.1.1.29, 1.1.1.79, 1.1.1.81 | Psyr_0147 | -
Formaldehyde:NAD+ oxidoreductase | H2O + formaldehyde + NAD(+) ⇌ 2 H(+) + NADH(2-) + formate | intracellular | 1.2.1.22, 1.2.1.24, 1.2.1.3, 1.2.1.32, 1.2.1.46, 1.5.1.12 | Psyr_4718 | -
S-Formylglutathione hydrolase | H2O + S-formylglutathionate(1-) ⇌ H(+) + formate + glutathione | intracellular | 3.1.2.12 | Psyr_1368 | -
Formate:NAD+ oxidoreductase | formate + NAD(+) ⇌ NADH(2-) + CO(2) | intracellular | 1.2.1.2 | MetaCyc_GJ94_15_MONOMER or MetaCyc_GJ94_5022_MONOMER or MetaCyc_GJ94_5023_MONOMER | -
phosphate:oxaloacetate carboxy-lyase (adding phosphate;phosphoenolpyruvate-forming) | H(+) + oxaloacetate + phosphate ⇌ CO(2) + H2O + phosphoenolpyruvate | intracellular | 4.1.1.31 | Psyr_1318 or Psyr_0168 | -
pyruvate:ferredoxin 2-oxidoreductase (CoA-acetylating) | H(+) + CO(2) + reduced ferredoxin + acetyl-CoA(4-) ⇌ CoA + oxidized ferredoxin + pyruvate | intracellular | 1.2.7.-, 1.2.7.1 | Psyr_0517 or Psyr_0518 or Psyr_1623 or Psyr_1625 or Psyr_2011 | -
ATP:pyruvate,water phosphotransferase | H2O + pyruvate + ATP ⇌ 2 H(+) + AMP + phosphoenolpyruvate + phosphate | intracellular | 2.7.9.2 | Psyr_2090 or Psyr_4029 or MetaCyc_GJ94_2599_MONOMER or MetaCyc_GJ94_2129_MONOMER | -
formate:NADP+ oxidoreductase | formate + NADP(+) ⇌ CO(2) + NADPH | intracellular | 1.2.1.2, 1.2.1.43 | MetaCyc_GJ94_5022_MONOMER | -
sulfopyruvate carboxy-lyase | H(+) + 3-sulfonatopyruvate(2-) ⇌ CO(2) + sulfoacetaldehyde | intracellular | 4.1.1.79 | MetaCyc_GJ94_2217_MONOMER | -
S-(hydroxymethyl)glutathione dehydrogenase | H(+) + NADH(2-) + S-formylglutathionate(1-) ⇌ S-(hydroxymethyl)glutathione(1-) + NAD(+) | intracellular | 1.-.-.-, 1.1.1.284 | Psyr_1367 or Psyr_2956 | -
S-(hydroxymethyl)glutathione synthase | formaldehyde + glutathione ⇌ S-(hydroxymethyl)glutathione(1-) | intracellular | 4.4.1.22 | Psyr_2957 | -
methanol:NAD+ oxidoreductase | H(+) + NADH(2-) + formaldehyde ⇌ methanol + NAD(+) | intracellular | 1.1.1.244 | Psyr_0280 or Psyr_3353 or Psyr_4208 or Psyr_4522 | -
Methanol:oxygen oxidereductase | hydrogen peroxide + formaldehyde ⇌ methanol + dioxygen | intracellular | 1.1.3.13 | Psyr_0280 or Psyr_3353 or Psyr_4208 or Psyr_4522 | -
methanol:ferricytochrome-c oxidoreductase | 2 H(+) + 2 ferrocytochrome c + formaldehyde ⇌ methanol + 2 ferricytochrome c | intracellular | 1.1.2.7 | Psyr_0280 or Psyr_3353 or Psyr_4208 or Psyr_4522 | -
(S)-malate:NAD+ oxidoreductase | H(+) + NADH(2-) + oxaloacetate ⇌ NAD(+) + (S)-malate | intracellular | 1.1.1.299, 1.1.1.37, 1.1.1.38 | - | -
O-phospho-L-serine phosphohydrolase | H2O + O-phospho-L-serine ⇌ L-serine + phosphate | intracellular | 3.1.3.2, 3.1.3.26, 3.1.3.3, 3.1.3.8 | Psyr_0557 or Psyr_2079 or MetaCyc_GJ94_2118_MONOMER or MetaCyc_GJ94_558_MONOMER | -
5,10-Methylenetetrahydrofolate:glycine hydroxymethyltransferase | (6R)-5,10-methylenetetrahydrofolate + H2O + glycine ⇌ L-serine + (6S)-5,6,7,8-tetrahydrofolate | intracellular | 2.1.2.1 | Psyr_4270 or Psyr_4712 or Psyr_0246 or Psyr_1095 or MetaCyc_GJ94_4335_MONOMER or MetaCyc_GJ94_4787_MONOMER | -
5,10-methylenetetrahydromethanopterin:glycine hydroxymethyltransferase | H2O + glycine + 5,10-methylenetetrahydromethanopterin(3-) ⇌ L-serine + 5,6,7,8-tetrahydromethanopterin(3-) | intracellular | 2.1.2.-, 2.1.2.1 | Psyr_4270 or Psyr_4712 | -
L-Serine:glyoxylate aminotransferase | L-serine + glyoxylate ⇌ glycine + 3-hydroxypyruvate | intracellular | 2.6.1.45 | Psyr_4270 or Psyr_4712 | -
acetyl-CoA:phosphate acetyltransferase | CoA + acetyl phosphate(2-) ⇌ acetyl-CoA(4-) + phosphate | intracellular | 2.3.1.8 | Psyr_1007 or MetaCyc_GJ94_1026_MONOMER | -
Acetate:CoA ligase (AMP-forming) | diphosphate(3-) + AMP + acetyl-CoA(4-) ⇌ CoA + acetate + ATP | intracellular | 6.2.1.1 | Psyr_3572 or MetaCyc_GJ94_3628_MONOMER | -
ATP:acetate phosphotransferase | acetyl phosphate(2-) + ADP ⇌ acetate + ATP | intracellular | 2.7.2.1, 2.7.2.15 | MetaCyc_GJ94_1297_MONOMER | -

Genes: Psyr_4787, MetaCyc_GJ94_465_MONOMER, MetaCyc_GJ94_4862_MONOMER, Psyr_1363, Psyr_1482, MetaCyc_GJ94_1383_MONOMER, MetaCyc_GJ94_1506_MONOMER, Psyr_4885, MetaCyc_GJ94_2501_MONOMER, MetaCyc_GJ94_3733_MONOMER, MetaCyc_GJ94_4960_MONOMER, Psyr_0370, MetaCyc_GJ94_371_MONOMER, Psyr_3572, MetaCyc_GJ94_3628_MONOMER, Psyr_4852, MetaCyc_GJ94_4927_MONOMER, Psyr_3646, MetaCyc_GJ94_3706_MONOMER, Psyr_0557, Psyr_2079, MetaCyc_GJ94_2118_MONOMER, MetaCyc_GJ94_558_MONOMER, Psyr_4270, Psyr_4712, Psyr_0246, Psyr_1095, MetaCyc_GJ94_4335_MONOMER, MetaCyc_GJ94_4787_MONOMER, Psyr_0147, Psyr_1007, MetaCyc_GJ94_1026_MONOMER, Psyr_2565, Psyr_2566, MetaCyc_GJ94_2608_MONOMER, Psyr_1318, Psyr_0168, Psyr_2090, Psyr_4029, MetaCyc_GJ94_2599_MONOMER, MetaCyc_GJ94_2129_MONOMER, Psyr_4718, Psyr_1368, Psyr_1367, Psyr_2956, Psyr_2957, Psyr_0280, Psyr_3353, Psyr_4208, Psyr_4522, Psyr_0517, Psyr_0518, Psyr_1623, Psyr_1625, Psyr_2011, MetaCyc_GJ94_1297_MONOMER, MetaCyc_GJ94_15_MONOMER, MetaCyc_GJ94_5022_MONOMER, MetaCyc_GJ94_5023_MONOMER, MetaCyc_GJ94_2217_MONOMER